ME_matrix_GlcAer_WT (opencobra/cobratoolbox): Reactions with no subsystem (part 210 of 494)
Organism: an organism or community that the file does not name
61636 reactions.

- 127 EF-G.GTP + 16 EF-Tu.GTP.ala1-tRNA + 4 EF-Tu.GTP.ala2-tRNA + 3 EF-Tu.GTP.arg1-tRNA + EF-Tu.GTP.argU-tRNA + EF-Tu.GTP.argW-tRNA + 2 EF-Tu.GTP.argX-tRNA + 5 EF-Tu.GTP.asn1-tRNA + 5 EF-Tu.GTP.asp1-tRNA + 2 EF-Tu.GTP.cysT-tRNA + 6 EF-Tu.GTP.gln1-tRNA + 5 EF-Tu.GTP.gln2-tRNA + 6 EF-Tu.GTP.glu1-tRNA + 4 EF-Tu.GTP.gly1-tRNA + 3 EF-Tu.GTP.glyT-tRNA + 4 EF-Tu.GTP.glyU-tRNA + 2 EF-Tu.GTP.hisR-tRNA + 2 EF-Tu.GTP.ile1-tRNA + EF-Tu.GTP.ile2-tRNA + 7 EF-Tu.GTP.leu1-tRNA + EF-Tu.GTP.leu2-tRNA + 3 EF-Tu.GTP.leuU-tRNA + 3 EF-Tu.GTP.leuZ-tRNA + 8 EF-Tu.GTP.phe1-tRNA + EF-Tu.GTP.pro1-tRNA + EF-Tu.GTP.proM-tRNA + EF-Tu.GTP.ser2-tRNA + 2 EF-Tu.GTP.ser3-tRNA + EF-Tu.GTP.serT-tRNA + 6 EF-Tu.GTP.serV-tRNA + 4 EF-Tu.GTP.thr1-tRNA + 2 EF-Tu.GTP.thr3-tRNA + EF-Tu.GTP.trpT-tRNA + 3 EF-Tu.GTP.tyr1-tRNA + 7 EF-Tu.GTP.val1-tRNA + 2 EF-Tu.GTP.val2-tRNA + 2 EF-Tu.GTP.val3-tRNA + 635 mg2 + rib_ini_b3345_1 -> rib_70_elo1_b3345_1_cplx. tl_elo_b3345_1_rib1, no gene assigned.
- 126 H2O + rib_70_elo1_b3345_1_cplx -> 126 EF-G.GDP + 126 EF-Tu.GDP + 16 ala1_tRNA + 4 ala2_tRNA + 3 arg1_tRNA + argU_tRNA + argW_tRNA + 2 argX_tRNA + 5 asn1_tRNA + 5 asp1_tRNA + 2 cysT_tRNA + fmet_tRNA + 6 gln1_tRNA + 5 gln2_tRNA + 6 glu1_tRNA + 4 gly1_tRNA + 3 glyT_tRNA + 4 glyU_tRNA + 252 H+ + 2 hisR_tRNA + 2 ile1_tRNA + ile2_tRNA + 7 leu1_tRNA + leu2_tRNA + 3 leuU_tRNA + 3 leuZ_tRNA + 635 mg2 + 7 phe1_tRNA + 252 Phosphate + pro1_tRNA + proM_tRNA + rib_70_elo2_b3345_1_cplx + ser2_tRNA + 2 ser3_tRNA + serT_tRNA + 6 serV_tRNA + 4 thr1_tRNA + 2 thr3_tRNA + trpT_tRNA + 3 tyr1_tRNA + 7 val1_tRNA + 2 val2_tRNA + 2 val3_tRNA. tl_elo_b3345_1_rib2, no gene assigned.
- 381 EF-G.GTP + 48 EF-Tu.GTP.ala1-tRNA + 12 EF-Tu.GTP.ala2-tRNA + 9 EF-Tu.GTP.arg1-tRNA + 3 EF-Tu.GTP.argU-tRNA + 3 EF-Tu.GTP.argW-tRNA + 6 EF-Tu.GTP.argX-tRNA + 15 EF-Tu.GTP.asn1-tRNA + 15 EF-Tu.GTP.asp1-tRNA + 6 EF-Tu.GTP.cysT-tRNA + 18 EF-Tu.GTP.gln1-tRNA + 15 EF-Tu.GTP.gln2-tRNA + 18 EF-Tu.GTP.glu1-tRNA + 12 EF-Tu.GTP.gly1-tRNA + 9 EF-Tu.GTP.glyT-tRNA + 12 EF-Tu.GTP.glyU-tRNA + 6 EF-Tu.GTP.hisR-tRNA + 6 EF-Tu.GTP.ile1-tRNA + 3 EF-Tu.GTP.ile2-tRNA + 21 EF-Tu.GTP.leu1-tRNA + 3 EF-Tu.GTP.leu2-tRNA + 9 EF-Tu.GTP.leuU-tRNA + 9 EF-Tu.GTP.leuZ-tRNA + 24 EF-Tu.GTP.phe1-tRNA + 3 EF-Tu.GTP.pro1-tRNA + 3 EF-Tu.GTP.proM-tRNA + 3 EF-Tu.GTP.ser2-tRNA + 6 EF-Tu.GTP.ser3-tRNA + 3 EF-Tu.GTP.serT-tRNA + 18 EF-Tu.GTP.serV-tRNA + 12 EF-Tu.GTP.thr1-tRNA + 6 EF-Tu.GTP.thr3-tRNA + 3 EF-Tu.GTP.trpT-tRNA + 9 EF-Tu.GTP.tyr1-tRNA + 21 EF-Tu.GTP.val1-tRNA + 6 EF-Tu.GTP.val2-tRNA + 6 EF-Tu.GTP.val3-tRNA + 1905 mg2 + rib_ini_b3345_3 -> rib_70_elo1_b3345_3_cplx. tl_elo_b3345_3_rib1, no gene assigned.
- 378 H2O + rib_70_elo1_b3345_3_cplx -> 378 EF-G.GDP + 378 EF-Tu.GDP + 48 ala1_tRNA + 12 ala2_tRNA + 9 arg1_tRNA + 3 argU_tRNA + 3 argW_tRNA + 6 argX_tRNA + 15 asn1_tRNA + 15 asp1_tRNA + 6 cysT_tRNA + 3 fmet_tRNA + 18 gln1_tRNA + 15 gln2_tRNA + 18 glu1_tRNA + 12 gly1_tRNA + 9 glyT_tRNA + 12 glyU_tRNA + 756 H+ + 6 hisR_tRNA + 6 ile1_tRNA + 3 ile2_tRNA + 21 leu1_tRNA + 3 leu2_tRNA + 9 leuU_tRNA + 9 leuZ_tRNA + 1905 mg2 + 21 phe1_tRNA + 756 Phosphate + 3 pro1_tRNA + 3 proM_tRNA + rib_70_elo2_b3345_3_cplx + 3 ser2_tRNA + 6 ser3_tRNA + 3 serT_tRNA + 18 serV_tRNA + 12 thr1_tRNA + 6 thr3_tRNA + 3 trpT_tRNA + 9 tyr1_tRNA + 21 val1_tRNA + 6 val2_tRNA + 6 val3_tRNA. tl_elo_b3345_3_rib2, no gene assigned.
- 889 EF-G.GTP + 112 EF-Tu.GTP.ala1-tRNA + 28 EF-Tu.GTP.ala2-tRNA + 21 EF-Tu.GTP.arg1-tRNA + 7 EF-Tu.GTP.argU-tRNA + 7 EF-Tu.GTP.argW-tRNA + 14 EF-Tu.GTP.argX-tRNA + 35 EF-Tu.GTP.asn1-tRNA + 35 EF-Tu.GTP.asp1-tRNA + 14 EF-Tu.GTP.cysT-tRNA + 42 EF-Tu.GTP.gln1-tRNA + 35 EF-Tu.GTP.gln2-tRNA + 42 EF-Tu.GTP.glu1-tRNA + 28 EF-Tu.GTP.gly1-tRNA + 21 EF-Tu.GTP.glyT-tRNA + 28 EF-Tu.GTP.glyU-tRNA + 14 EF-Tu.GTP.hisR-tRNA + 14 EF-Tu.GTP.ile1-tRNA + 7 EF-Tu.GTP.ile2-tRNA + 49 EF-Tu.GTP.leu1-tRNA + 7 EF-Tu.GTP.leu2-tRNA + 21 EF-Tu.GTP.leuU-tRNA + 21 EF-Tu.GTP.leuZ-tRNA + 56 EF-Tu.GTP.phe1-tRNA + 7 EF-Tu.GTP.pro1-tRNA + 7 EF-Tu.GTP.proM-tRNA + 7 EF-Tu.GTP.ser2-tRNA + 14 EF-Tu.GTP.ser3-tRNA + 7 EF-Tu.GTP.serT-tRNA + 42 EF-Tu.GTP.serV-tRNA + 28 EF-Tu.GTP.thr1-tRNA + 14 EF-Tu.GTP.thr3-tRNA + 7 EF-Tu.GTP.trpT-tRNA + 21 EF-Tu.GTP.tyr1-tRNA + 49 EF-Tu.GTP.val1-tRNA + 14 EF-Tu.GTP.val2-tRNA + 14 EF-Tu.GTP.val3-tRNA + 4445 mg2 + rib_ini_b3345_7 -> rib_70_elo1_b3345_7_cplx. tl_elo_b3345_7_rib1, no gene assigned.
- 882 H2O + rib_70_elo1_b3345_7_cplx -> 882 EF-G.GDP + 882 EF-Tu.GDP + 112 ala1_tRNA + 28 ala2_tRNA + 21 arg1_tRNA + 7 argU_tRNA + 7 argW_tRNA + 14 argX_tRNA + 35 asn1_tRNA + 35 asp1_tRNA + 14 cysT_tRNA + 7 fmet_tRNA + 42 gln1_tRNA + 35 gln2_tRNA + 42 glu1_tRNA + 28 gly1_tRNA + 21 glyT_tRNA + 28 glyU_tRNA + 1764 H+ + 14 hisR_tRNA + 14 ile1_tRNA + 7 ile2_tRNA + 49 leu1_tRNA + 7 leu2_tRNA + 21 leuU_tRNA + 21 leuZ_tRNA + 4445 mg2 + 49 phe1_tRNA + 1764 Phosphate + 7 pro1_tRNA + 7 proM_tRNA + rib_70_elo2_b3345_7_cplx + 7 ser2_tRNA + 14 ser3_tRNA + 7 serT_tRNA + 42 serV_tRNA + 28 thr1_tRNA + 14 thr3_tRNA + 7 trpT_tRNA + 21 tyr1_tRNA + 49 val1_tRNA + 14 val2_tRNA + 14 val3_tRNA. tl_elo_b3345_7_rib2, no gene assigned.
- 3346 EF-G.GTP + 112 EF-Tu.GTP.ala1-tRNA + 70 EF-Tu.GTP.ala2-tRNA + 154 EF-Tu.GTP.arg1-tRNA + 14 EF-Tu.GTP.argW-tRNA + 14 EF-Tu.GTP.argX-tRNA + 196 EF-Tu.GTP.asn1-tRNA + 266 EF-Tu.GTP.asp1-tRNA + 56 EF-Tu.GTP.cysT-tRNA + 112 EF-Tu.GTP.gln1-tRNA + 42 EF-Tu.GTP.gln2-tRNA + 168 EF-Tu.GTP.glu1-tRNA + 112 EF-Tu.GTP.gly1-tRNA + 14 EF-Tu.GTP.glyT-tRNA + 42 EF-Tu.GTP.glyU-tRNA + 70 EF-Tu.GTP.hisR-tRNA + 266 EF-Tu.GTP.ile1-tRNA + 154 EF-Tu.GTP.leu1-tRNA + 42 EF-Tu.GTP.leu2-tRNA + 70 EF-Tu.GTP.leuU-tRNA + 28 EF-Tu.GTP.leuW-tRNA + 56 EF-Tu.GTP.leuZ-tRNA + 168 EF-Tu.GTP.lys1-tRNA + 84 EF-Tu.GTP.met1-tRNA + 140 EF-Tu.GTP.phe1-tRNA + 28 EF-Tu.GTP.pro1-tRNA + 14 EF-Tu.GTP.pro2-tRNA + 14 EF-Tu.GTP.proL-tRNA + 28 EF-Tu.GTP.proM-tRNA + 70 EF-Tu.GTP.ser1-tRNA + 70 EF-Tu.GTP.ser2-tRNA + 42 EF-Tu.GTP.ser3-tRNA + 28 EF-Tu.GTP.serT-tRNA + 98 EF-Tu.GTP.serV-tRNA + 98 EF-Tu.GTP.thr1-tRNA + 56 EF-Tu.GTP.thr2-tRNA + 28 EF-Tu.GTP.thr3-tRNA + 14 EF-Tu.GTP.thrU-tRNA + 70 EF-Tu.GTP.tyr1-tRNA + 98 EF-Tu.GTP.val1-tRNA + 42 EF-Tu.GTP.val2-tRNA + 98 EF-Tu.GTP.val3-tRNA + 16730 mg2 + rib_ini_b3346_14 -> rib_70_elo1_b3346_14_cplx. tl_elo_b3346_14_rib1, no gene assigned.
- 3332 H2O + rib_70_elo1_b3346_14_cplx -> 3332 EF-G.GDP + 3332 EF-Tu.GDP + 112 ala1_tRNA + 70 ala2_tRNA + 154 arg1_tRNA + 14 argW_tRNA + 14 argX_tRNA + 196 asn1_tRNA + 266 asp1_tRNA + 56 cysT_tRNA + 14 fmet_tRNA + 112 gln1_tRNA + 42 gln2_tRNA + 168 glu1_tRNA + 112 gly1_tRNA + 14 glyT_tRNA + 42 glyU_tRNA + 6664 H+ + 70 hisR_tRNA + 266 ile1_tRNA + 154 leu1_tRNA + 42 leu2_tRNA + 70 leuU_tRNA + 28 leuW_tRNA + 56 leuZ_tRNA + 154 lys1_tRNA + 84 met1_tRNA + 16730 mg2 + 140 phe1_tRNA + 6664 Phosphate + 28 pro1_tRNA + 14 pro2_tRNA + 14 proL_tRNA + 28 proM_tRNA + rib_70_elo2_b3346_14_cplx + 70 ser1_tRNA + 70 ser2_tRNA + 42 ser3_tRNA + 28 serT_tRNA + 98 serV_tRNA + 98 thr1_tRNA + 56 thr2_tRNA + 28 thr3_tRNA + 14 thrU_tRNA + 70 tyr1_tRNA + 98 val1_tRNA + 42 val2_tRNA + 98 val3_tRNA. tl_elo_b3346_14_rib2, no gene assigned.
- 239 EF-G.GTP + 8 EF-Tu.GTP.ala1-tRNA + 5 EF-Tu.GTP.ala2-tRNA + 11 EF-Tu.GTP.arg1-tRNA + EF-Tu.GTP.argW-tRNA + EF-Tu.GTP.argX-tRNA + 14 EF-Tu.GTP.asn1-tRNA + 19 EF-Tu.GTP.asp1-tRNA + 4 EF-Tu.GTP.cysT-tRNA + 8 EF-Tu.GTP.gln1-tRNA + 3 EF-Tu.GTP.gln2-tRNA + 12 EF-Tu.GTP.glu1-tRNA + 8 EF-Tu.GTP.gly1-tRNA + EF-Tu.GTP.glyT-tRNA + 3 EF-Tu.GTP.glyU-tRNA + 5 EF-Tu.GTP.hisR-tRNA + 19 EF-Tu.GTP.ile1-tRNA + 11 EF-Tu.GTP.leu1-tRNA + 3 EF-Tu.GTP.leu2-tRNA + 5 EF-Tu.GTP.leuU-tRNA + 2 EF-Tu.GTP.leuW-tRNA + 4 EF-Tu.GTP.leuZ-tRNA + 12 EF-Tu.GTP.lys1-tRNA + 6 EF-Tu.GTP.met1-tRNA + 10 EF-Tu.GTP.phe1-tRNA + 2 EF-Tu.GTP.pro1-tRNA + EF-Tu.GTP.pro2-tRNA + EF-Tu.GTP.proL-tRNA + 2 EF-Tu.GTP.proM-tRNA + 5 EF-Tu.GTP.ser1-tRNA + 5 EF-Tu.GTP.ser2-tRNA + 3 EF-Tu.GTP.ser3-tRNA + 2 EF-Tu.GTP.serT-tRNA + 7 EF-Tu.GTP.serV-tRNA + 7 EF-Tu.GTP.thr1-tRNA + 4 EF-Tu.GTP.thr2-tRNA + 2 EF-Tu.GTP.thr3-tRNA + EF-Tu.GTP.thrU-tRNA + 5 EF-Tu.GTP.tyr1-tRNA + 7 EF-Tu.GTP.val1-tRNA + 3 EF-Tu.GTP.val2-tRNA + 7 EF-Tu.GTP.val3-tRNA + 1195 mg2 + rib_ini_b3346_1 -> rib_70_elo1_b3346_1_cplx. tl_elo_b3346_1_rib1, no gene assigned.
- 238 H2O + rib_70_elo1_b3346_1_cplx -> 238 EF-G.GDP + 238 EF-Tu.GDP + 8 ala1_tRNA + 5 ala2_tRNA + 11 arg1_tRNA + argW_tRNA + argX_tRNA + 14 asn1_tRNA + 19 asp1_tRNA + 4 cysT_tRNA + fmet_tRNA + 8 gln1_tRNA + 3 gln2_tRNA + 12 glu1_tRNA + 8 gly1_tRNA + glyT_tRNA + 3 glyU_tRNA + 476 H+ + 5 hisR_tRNA + 19 ile1_tRNA + 11 leu1_tRNA + 3 leu2_tRNA + 5 leuU_tRNA + 2 leuW_tRNA + 4 leuZ_tRNA + 11 lys1_tRNA + 6 met1_tRNA + 1195 mg2 + 10 phe1_tRNA + 476 Phosphate + 2 pro1_tRNA + pro2_tRNA + proL_tRNA + 2 proM_tRNA + rib_70_elo2_b3346_1_cplx + 5 ser1_tRNA + 5 ser2_tRNA + 3 ser3_tRNA + 2 serT_tRNA + 7 serV_tRNA + 7 thr1_tRNA + 4 thr2_tRNA + 2 thr3_tRNA + thrU_tRNA + 5 tyr1_tRNA + 7 val1_tRNA + 3 val2_tRNA + 7 val3_tRNA. tl_elo_b3346_1_rib2, no gene assigned.
- 1673 EF-G.GTP + 56 EF-Tu.GTP.ala1-tRNA + 35 EF-Tu.GTP.ala2-tRNA + 77 EF-Tu.GTP.arg1-tRNA + 7 EF-Tu.GTP.argW-tRNA + 7 EF-Tu.GTP.argX-tRNA + 98 EF-Tu.GTP.asn1-tRNA + 133 EF-Tu.GTP.asp1-tRNA + 28 EF-Tu.GTP.cysT-tRNA + 56 EF-Tu.GTP.gln1-tRNA + 21 EF-Tu.GTP.gln2-tRNA + 84 EF-Tu.GTP.glu1-tRNA + 56 EF-Tu.GTP.gly1-tRNA + 7 EF-Tu.GTP.glyT-tRNA + 21 EF-Tu.GTP.glyU-tRNA + 35 EF-Tu.GTP.hisR-tRNA + 133 EF-Tu.GTP.ile1-tRNA + 77 EF-Tu.GTP.leu1-tRNA + 21 EF-Tu.GTP.leu2-tRNA + 35 EF-Tu.GTP.leuU-tRNA + 14 EF-Tu.GTP.leuW-tRNA + 28 EF-Tu.GTP.leuZ-tRNA + 84 EF-Tu.GTP.lys1-tRNA + 42 EF-Tu.GTP.met1-tRNA + 70 EF-Tu.GTP.phe1-tRNA + 14 EF-Tu.GTP.pro1-tRNA + 7 EF-Tu.GTP.pro2-tRNA + 7 EF-Tu.GTP.proL-tRNA + 14 EF-Tu.GTP.proM-tRNA + 35 EF-Tu.GTP.ser1-tRNA + 35 EF-Tu.GTP.ser2-tRNA + 21 EF-Tu.GTP.ser3-tRNA + 14 EF-Tu.GTP.serT-tRNA + 49 EF-Tu.GTP.serV-tRNA + 49 EF-Tu.GTP.thr1-tRNA + 28 EF-Tu.GTP.thr2-tRNA + 14 EF-Tu.GTP.thr3-tRNA + 7 EF-Tu.GTP.thrU-tRNA + 35 EF-Tu.GTP.tyr1-tRNA + 49 EF-Tu.GTP.val1-tRNA + 21 EF-Tu.GTP.val2-tRNA + 49 EF-Tu.GTP.val3-tRNA + 8365 mg2 + rib_ini_b3346_7 -> rib_70_elo1_b3346_7_cplx. tl_elo_b3346_7_rib1, no gene assigned.
- 1666 H2O + rib_70_elo1_b3346_7_cplx -> 1666 EF-G.GDP + 1666 EF-Tu.GDP + 56 ala1_tRNA + 35 ala2_tRNA + 77 arg1_tRNA + 7 argW_tRNA + 7 argX_tRNA + 98 asn1_tRNA + 133 asp1_tRNA + 28 cysT_tRNA + 7 fmet_tRNA + 56 gln1_tRNA + 21 gln2_tRNA + 84 glu1_tRNA + 56 gly1_tRNA + 7 glyT_tRNA + 21 glyU_tRNA + 3332 H+ + 35 hisR_tRNA + 133 ile1_tRNA + 77 leu1_tRNA + 21 leu2_tRNA + 35 leuU_tRNA + 14 leuW_tRNA + 28 leuZ_tRNA + 77 lys1_tRNA + 42 met1_tRNA + 8365 mg2 + 70 phe1_tRNA + 3332 Phosphate + 14 pro1_tRNA + 7 pro2_tRNA + 7 proL_tRNA + 14 proM_tRNA + rib_70_elo2_b3346_7_cplx + 35 ser1_tRNA + 35 ser2_tRNA + 21 ser3_tRNA + 14 serT_tRNA + 49 serV_tRNA + 49 thr1_tRNA + 28 thr2_tRNA + 14 thr3_tRNA + 7 thrU_tRNA + 35 tyr1_tRNA + 49 val1_tRNA + 21 val2_tRNA + 49 val3_tRNA. tl_elo_b3346_7_rib2, no gene assigned.
- 10200 EF-G.GTP + 850 EF-Tu.GTP.ala1-tRNA + 153 EF-Tu.GTP.ala2-tRNA + 527 EF-Tu.GTP.arg1-tRNA + 17 EF-Tu.GTP.argW-tRNA + 102 EF-Tu.GTP.argX-tRNA + 136 EF-Tu.GTP.asn1-tRNA + 374 EF-Tu.GTP.asp1-tRNA + 34 EF-Tu.GTP.cysT-tRNA + 323 EF-Tu.GTP.gln1-tRNA + 136 EF-Tu.GTP.gln2-tRNA + 629 EF-Tu.GTP.glu1-tRNA + 595 EF-Tu.GTP.gly1-tRNA + 85 EF-Tu.GTP.glyT-tRNA + 204 EF-Tu.GTP.glyU-tRNA + 204 EF-Tu.GTP.hisR-tRNA + 442 EF-Tu.GTP.ile1-tRNA + 34 EF-Tu.GTP.ile2-tRNA + 765 EF-Tu.GTP.leu1-tRNA + 357 EF-Tu.GTP.leu2-tRNA + 340 EF-Tu.GTP.leuU-tRNA + 17 EF-Tu.GTP.leuW-tRNA + 170 EF-Tu.GTP.leuZ-tRNA + 255 EF-Tu.GTP.lys1-tRNA + 442 EF-Tu.GTP.met1-tRNA + 595 EF-Tu.GTP.phe1-tRNA + 170 EF-Tu.GTP.pro1-tRNA + 51 EF-Tu.GTP.proL-tRNA + 34 EF-Tu.GTP.proM-tRNA + 136 EF-Tu.GTP.ser1-tRNA + 136 EF-Tu.GTP.ser2-tRNA + 102 EF-Tu.GTP.ser3-tRNA + 68 EF-Tu.GTP.serT-tRNA + 153 EF-Tu.GTP.serV-tRNA + 136 EF-Tu.GTP.thr1-tRNA + 17 EF-Tu.GTP.thr2-tRNA + 170 EF-Tu.GTP.thr3-tRNA + 34 EF-Tu.GTP.thrU-tRNA + 136 EF-Tu.GTP.trpT-tRNA + 170 EF-Tu.GTP.tyr1-tRNA + 629 EF-Tu.GTP.val1-tRNA + 204 EF-Tu.GTP.val2-tRNA + 68 EF-Tu.GTP.val3-tRNA + 51000 mg2 + rib_ini_b3350_17 -> rib_70_elo1_b3350_17_cplx. tl_elo_b3350_17_rib1, no gene assigned.
- 10183 H2O + rib_70_elo1_b3350_17_cplx -> 10183 EF-G.GDP + 10183 EF-Tu.GDP + 850 ala1_tRNA + 153 ala2_tRNA + 527 arg1_tRNA + 17 argW_tRNA + 102 argX_tRNA + 136 asn1_tRNA + 374 asp1_tRNA + 34 cysT_tRNA + 17 fmet_tRNA + 323 gln1_tRNA + 136 gln2_tRNA + 612 glu1_tRNA + 595 gly1_tRNA + 85 glyT_tRNA + 204 glyU_tRNA + 20366 H+ + 204 hisR_tRNA + 442 ile1_tRNA + 34 ile2_tRNA + 765 leu1_tRNA + 357 leu2_tRNA + 340 leuU_tRNA + 17 leuW_tRNA + 170 leuZ_tRNA + 255 lys1_tRNA + 442 met1_tRNA + 51000 mg2 + 595 phe1_tRNA + 20366 Phosphate + 170 pro1_tRNA + 51 proL_tRNA + 34 proM_tRNA + rib_70_elo2_b3350_17_cplx + 136 ser1_tRNA + 136 ser2_tRNA + 102 ser3_tRNA + 68 serT_tRNA + 153 serV_tRNA + 136 thr1_tRNA + 17 thr2_tRNA + 170 thr3_tRNA + 34 thrU_tRNA + 136 trpT_tRNA + 170 tyr1_tRNA + 629 val1_tRNA + 204 val2_tRNA + 68 val3_tRNA. tl_elo_b3350_17_rib2, no gene assigned.
- 600 EF-G.GTP + 50 EF-Tu.GTP.ala1-tRNA + 9 EF-Tu.GTP.ala2-tRNA + 31 EF-Tu.GTP.arg1-tRNA + EF-Tu.GTP.argW-tRNA + 6 EF-Tu.GTP.argX-tRNA + 8 EF-Tu.GTP.asn1-tRNA + 22 EF-Tu.GTP.asp1-tRNA + 2 EF-Tu.GTP.cysT-tRNA + 19 EF-Tu.GTP.gln1-tRNA + 8 EF-Tu.GTP.gln2-tRNA + 37 EF-Tu.GTP.glu1-tRNA + 35 EF-Tu.GTP.gly1-tRNA + 5 EF-Tu.GTP.glyT-tRNA + 12 EF-Tu.GTP.glyU-tRNA + 12 EF-Tu.GTP.hisR-tRNA + 26 EF-Tu.GTP.ile1-tRNA + 2 EF-Tu.GTP.ile2-tRNA + 45 EF-Tu.GTP.leu1-tRNA + 21 EF-Tu.GTP.leu2-tRNA + 20 EF-Tu.GTP.leuU-tRNA + EF-Tu.GTP.leuW-tRNA + 10 EF-Tu.GTP.leuZ-tRNA + 15 EF-Tu.GTP.lys1-tRNA + 26 EF-Tu.GTP.met1-tRNA + 35 EF-Tu.GTP.phe1-tRNA + 10 EF-Tu.GTP.pro1-tRNA + 3 EF-Tu.GTP.proL-tRNA + 2 EF-Tu.GTP.proM-tRNA + 8 EF-Tu.GTP.ser1-tRNA + 8 EF-Tu.GTP.ser2-tRNA + 6 EF-Tu.GTP.ser3-tRNA + 4 EF-Tu.GTP.serT-tRNA + 9 EF-Tu.GTP.serV-tRNA + 8 EF-Tu.GTP.thr1-tRNA + EF-Tu.GTP.thr2-tRNA + 10 EF-Tu.GTP.thr3-tRNA + 2 EF-Tu.GTP.thrU-tRNA + 8 EF-Tu.GTP.trpT-tRNA + 10 EF-Tu.GTP.tyr1-tRNA + 37 EF-Tu.GTP.val1-tRNA + 12 EF-Tu.GTP.val2-tRNA + 4 EF-Tu.GTP.val3-tRNA + 3000 mg2 + rib_ini_b3350_1 -> rib_70_elo1_b3350_1_cplx. tl_elo_b3350_1_rib1, no gene assigned.
- 599 H2O + rib_70_elo1_b3350_1_cplx -> 599 EF-G.GDP + 599 EF-Tu.GDP + 50 ala1_tRNA + 9 ala2_tRNA + 31 arg1_tRNA + argW_tRNA + 6 argX_tRNA + 8 asn1_tRNA + 22 asp1_tRNA + 2 cysT_tRNA + fmet_tRNA + 19 gln1_tRNA + 8 gln2_tRNA + 36 glu1_tRNA + 35 gly1_tRNA + 5 glyT_tRNA + 12 glyU_tRNA + 1198 H+ + 12 hisR_tRNA + 26 ile1_tRNA + 2 ile2_tRNA + 45 leu1_tRNA + 21 leu2_tRNA + 20 leuU_tRNA + leuW_tRNA + 10 leuZ_tRNA + 15 lys1_tRNA + 26 met1_tRNA + 3000 mg2 + 35 phe1_tRNA + 1198 Phosphate + 10 pro1_tRNA + 3 proL_tRNA + 2 proM_tRNA + rib_70_elo2_b3350_1_cplx + 8 ser1_tRNA + 8 ser2_tRNA + 6 ser3_tRNA + 4 serT_tRNA + 9 serV_tRNA + 8 thr1_tRNA + thr2_tRNA + 10 thr3_tRNA + 2 thrU_tRNA + 8 trpT_tRNA + 10 tyr1_tRNA + 37 val1_tRNA + 12 val2_tRNA + 4 val3_tRNA. tl_elo_b3350_1_rib2, no gene assigned.
- 21000 EF-G.GTP + 1750 EF-Tu.GTP.ala1-tRNA + 315 EF-Tu.GTP.ala2-tRNA + 1085 EF-Tu.GTP.arg1-tRNA + 35 EF-Tu.GTP.argW-tRNA + 210 EF-Tu.GTP.argX-tRNA + 280 EF-Tu.GTP.asn1-tRNA + 770 EF-Tu.GTP.asp1-tRNA + 70 EF-Tu.GTP.cysT-tRNA + 665 EF-Tu.GTP.gln1-tRNA + 280 EF-Tu.GTP.gln2-tRNA + 1295 EF-Tu.GTP.glu1-tRNA + 1225 EF-Tu.GTP.gly1-tRNA + 175 EF-Tu.GTP.glyT-tRNA + 420 EF-Tu.GTP.glyU-tRNA + 420 EF-Tu.GTP.hisR-tRNA + 910 EF-Tu.GTP.ile1-tRNA + 70 EF-Tu.GTP.ile2-tRNA + 1575 EF-Tu.GTP.leu1-tRNA + 735 EF-Tu.GTP.leu2-tRNA + 700 EF-Tu.GTP.leuU-tRNA + 35 EF-Tu.GTP.leuW-tRNA + 350 EF-Tu.GTP.leuZ-tRNA + 525 EF-Tu.GTP.lys1-tRNA + 910 EF-Tu.GTP.met1-tRNA + 1225 EF-Tu.GTP.phe1-tRNA + 350 EF-Tu.GTP.pro1-tRNA + 105 EF-Tu.GTP.proL-tRNA + 70 EF-Tu.GTP.proM-tRNA + 280 EF-Tu.GTP.ser1-tRNA + 280 EF-Tu.GTP.ser2-tRNA + 210 EF-Tu.GTP.ser3-tRNA + 140 EF-Tu.GTP.serT-tRNA + 315 EF-Tu.GTP.serV-tRNA + 280 EF-Tu.GTP.thr1-tRNA + 35 EF-Tu.GTP.thr2-tRNA + 350 EF-Tu.GTP.thr3-tRNA + 70 EF-Tu.GTP.thrU-tRNA + 280 EF-Tu.GTP.trpT-tRNA + 350 EF-Tu.GTP.tyr1-tRNA + 1295 EF-Tu.GTP.val1-tRNA + 420 EF-Tu.GTP.val2-tRNA + 140 EF-Tu.GTP.val3-tRNA + 105000 mg2 + rib_ini_b3350_35 -> rib_70_elo1_b3350_35_cplx. tl_elo_b3350_35_rib1, no gene assigned.
- 20965 H2O + rib_70_elo1_b3350_35_cplx -> 20965 EF-G.GDP + 20965 EF-Tu.GDP + 1750 ala1_tRNA + 315 ala2_tRNA + 1085 arg1_tRNA + 35 argW_tRNA + 210 argX_tRNA + 280 asn1_tRNA + 770 asp1_tRNA + 70 cysT_tRNA + 35 fmet_tRNA + 665 gln1_tRNA + 280 gln2_tRNA + 1260 glu1_tRNA + 1225 gly1_tRNA + 175 glyT_tRNA + 420 glyU_tRNA + 41930 H+ + 420 hisR_tRNA + 910 ile1_tRNA + 70 ile2_tRNA + 1575 leu1_tRNA + 735 leu2_tRNA + 700 leuU_tRNA + 35 leuW_tRNA + 350 leuZ_tRNA + 525 lys1_tRNA + 910 met1_tRNA + 105000 mg2 + 1225 phe1_tRNA + 41930 Phosphate + 350 pro1_tRNA + 105 proL_tRNA + 70 proM_tRNA + rib_70_elo2_b3350_35_cplx + 280 ser1_tRNA + 280 ser2_tRNA + 210 ser3_tRNA + 140 serT_tRNA + 315 serV_tRNA + 280 thr1_tRNA + 35 thr2_tRNA + 350 thr3_tRNA + 70 thrU_tRNA + 280 trpT_tRNA + 350 tyr1_tRNA + 1295 val1_tRNA + 420 val2_tRNA + 140 val3_tRNA. tl_elo_b3350_35_rib2, no gene assigned.
- 1830 EF-G.GTP + 140 EF-Tu.GTP.ala1-tRNA + 50 EF-Tu.GTP.ala2-tRNA + 80 EF-Tu.GTP.arg1-tRNA + 20 EF-Tu.GTP.argU-tRNA + 40 EF-Tu.GTP.argX-tRNA + 50 EF-Tu.GTP.asn1-tRNA + 80 EF-Tu.GTP.asp1-tRNA + 20 EF-Tu.GTP.cysT-tRNA + 60 EF-Tu.GTP.gln1-tRNA + 20 EF-Tu.GTP.gln2-tRNA + 90 EF-Tu.GTP.glu1-tRNA + 50 EF-Tu.GTP.gly1-tRNA + 40 EF-Tu.GTP.glyT-tRNA + 10 EF-Tu.GTP.glyU-tRNA + 70 EF-Tu.GTP.hisR-tRNA + 70 EF-Tu.GTP.ile1-tRNA + 130 EF-Tu.GTP.leu1-tRNA + 10 EF-Tu.GTP.leu2-tRNA + 40 EF-Tu.GTP.leuU-tRNA + 10 EF-Tu.GTP.leuW-tRNA + 30 EF-Tu.GTP.leuZ-tRNA + 40 EF-Tu.GTP.lys1-tRNA + 40 EF-Tu.GTP.met1-tRNA + 50 EF-Tu.GTP.phe1-tRNA + 70 EF-Tu.GTP.pro1-tRNA + 10 EF-Tu.GTP.pro2-tRNA + 40 EF-Tu.GTP.proL-tRNA + 20 EF-Tu.GTP.proM-tRNA + 30 EF-Tu.GTP.ser2-tRNA + 10 EF-Tu.GTP.ser3-tRNA + 100 EF-Tu.GTP.serV-tRNA + 40 EF-Tu.GTP.thr1-tRNA + 10 EF-Tu.GTP.thr3-tRNA + 50 EF-Tu.GTP.trpT-tRNA + 110 EF-Tu.GTP.tyr1-tRNA + 70 EF-Tu.GTP.val1-tRNA + 10 EF-Tu.GTP.val2-tRNA + 20 EF-Tu.GTP.val3-tRNA + 9150 mg2 + rib_ini_b3351_10 -> rib_70_elo1_b3351_10_cplx. tl_elo_b3351_10_rib1, no gene assigned.
- 1820 H2O + rib_70_elo1_b3351_10_cplx -> 1820 EF-G.GDP + 1820 EF-Tu.GDP + 140 ala1_tRNA + 50 ala2_tRNA + 70 arg1_tRNA + 20 argU_tRNA + 40 argX_tRNA + 50 asn1_tRNA + 80 asp1_tRNA + 20 cysT_tRNA + 10 fmet_tRNA + 60 gln1_tRNA + 20 gln2_tRNA + 90 glu1_tRNA + 50 gly1_tRNA + 40 glyT_tRNA + 10 glyU_tRNA + 3640 H+ + 70 hisR_tRNA + 70 ile1_tRNA + 130 leu1_tRNA + 10 leu2_tRNA + 40 leuU_tRNA + 10 leuW_tRNA + 30 leuZ_tRNA + 40 lys1_tRNA + 40 met1_tRNA + 9150 mg2 + 50 phe1_tRNA + 3640 Phosphate + 70 pro1_tRNA + 10 pro2_tRNA + 40 proL_tRNA + 20 proM_tRNA + rib_70_elo2_b3351_10_cplx + 30 ser2_tRNA + 10 ser3_tRNA + 100 serV_tRNA + 40 thr1_tRNA + 10 thr3_tRNA + 50 trpT_tRNA + 110 tyr1_tRNA + 70 val1_tRNA + 10 val2_tRNA + 20 val3_tRNA. tl_elo_b3351_10_rib2, no gene assigned.